Carbon metabolism - Stutzerimonas stutzeri CCUG 29243
KEGG pathway psc01200
Organism: Stutzerimonas stutzeri CCUG 29243 (Prokaryotes > Bacteria > other Gammaproteobacteria > Stutzerimonas)
The steps and any description are KEGG's general ones. This genome's genes are matched to them by orthology.
Class: Pathway map

Carbon metabolism is the most basic aspect of life. This map presents an overall view of central carbon metabolism, where the number of carbons is shown for each compound denoted by a circle, excluding a cofactor (CoA, CoM, THF, or THMPT) that is replaced by an asterisk. The map contains carbon utilization pathways of glycolysis (map00010), pentose phosphate pathway (map00030), and citrate cycle (map00020), and six known carbon fixation pathways (map00710 and map00720) as well as some pathways of methane metabolism (map00680). The six carbon fixation pathways are: (1) reductive pentose phosphate cycle (Calvin cycle) in plants and cyanobacteria that perform oxygenic photosynthesis, (2) reductive citrate cycle in photosynthetic green sulfur bacteria and some chemolithoautotrophs, (3) 3-hydroxypropionate bi-cycle in photosynthetic green nonsulfur bacteria, two variants of 4-hydroxybutyrate pathways in Crenarchaeota called (4) hydroxypropionate-hydroxybutyrate cycle and (5) dicarboxylate-hydroxybutyrate cycle, and (6) reductive acetyl-CoA pathway in methanogenic bacteria.

[Glycolysis (Embden-Meyerhof pathway), glucose => pyruvate (module M00001, complete in this genome)]
(1) alpha-D-Glucose => alpha-D-Glucose 6-phosphate. ATP + alpha-D-Glucose <=> ADP + alpha-D-Glucose 6-phosphate (R01786, EC 2.7.1.2). Catalysed by glucokinase: glk (A458_12995), glk (A458_14100).
(2) alpha-D-Glucose 6-phosphate <=> D-Fructose 6-phosphate (R13199, EC 5.3.1.9). Catalysed by glucose-6-phosphate isomerase: pgi (A458_04190).
(3) D-Fructose 6-phosphate => D-Fructose 1,6-bisphosphate. ATP + D-Fructose 6-phosphate <=> ADP + D-Fructose 1,6-bisphosphate (R00756, EC 2.7.1.11). Catalysed by 6-phosphofructokinase 2: A458_12775.
(4) D-Fructose 1,6-bisphosphate <=> Glycerone phosphate + D-Glyceraldehyde 3-phosphate (R01068, EC 4.1.2.13). Catalysed by fructose-bisphosphate aldolase, class II: A458_01720.
(5) Glycerone phosphate <=> D-Glyceraldehyde 3-phosphate. D-Glyceraldehyde 3-phosphate <=> Glycerone phosphate (R01015, EC 5.3.1.1). Catalysed by triosephosphate isomerase (TIM): tpiA (A458_04115).
(6) D-Glyceraldehyde 3-phosphate <=> 3-Phospho-D-glyceroyl phosphate. D-Glyceraldehyde 3-phosphate + Orthophosphate + NAD+ <=> 3-Phospho-D-glyceroyl phosphate + NADH + H+ (R01061, EC 1.2.1.12). Catalysed by glyceraldehyde 3-phosphate dehydrogenase (phosphorylating): A458_14035, A458_18935.
(7) 3-Phospho-D-glyceroyl phosphate <=> 3-Phospho-D-glycerate. ATP + 3-Phospho-D-glycerate <=> ADP + 3-Phospho-D-glyceroyl phosphate (R01512, EC 2.7.2.3). Catalysed by phosphoglycerate kinase: pgk (A458_01705).
(8) 3-Phospho-D-glycerate <=> 2-Phospho-D-glycerate. 2-Phospho-D-glycerate <=> 3-Phospho-D-glycerate (R01518, EC 5.4.2.12). Catalysed by 2,3-bisphosphoglycerate-independent phosphoglycerate mutase: A458_00870.
(9) 2-Phospho-D-glycerate <=> Phosphoenolpyruvate. 2-Phospho-D-glycerate <=> Phosphoenolpyruvate + H2O (R00658, EC 4.2.1.11). Catalysed by enolase 1/2/3: eno (A458_08355).
(10) Phosphoenolpyruvate => Pyruvate. ATP + Pyruvate <=> ADP + Phosphoenolpyruvate (R00200, EC 2.7.1.40). Catalysed by pyruvate kinase: A458_05075, A458_16000.

[Citrate cycle (TCA cycle, Krebs cycle) (module M00009, complete in this genome)]
(1) Acetyl-CoA + Oxaloacetate <=> Citrate. Citrate + CoA <=> Acetyl-CoA + H2O + Oxaloacetate (R00351, EC 2.3.3.1, 2.3.3.5). Catalysed by citrate synthase: gltA (A458_11495); 2-methylcitrate synthase: A458_10625.
(2) Citrate => Isocitrate. Citrate <=> cis-Aconitate + H2O (R01325, EC 4.2.1.3). Catalysed by aconitate hydratase: A458_11605; aconitate hydratase 2 / 2-methylisocitrate dehydratase: A458_10570. Then: Isocitrate <=> cis-Aconitate + H2O (R01900, EC 4.2.1.3). Catalysed by aconitate hydratase: A458_11605; aconitate hydratase 2 / 2-methylisocitrate dehydratase: A458_10570. Alternatively: Citrate <=> Isocitrate (R01324, EC 4.2.1.3). Catalysed by aconitate hydratase: A458_11605; aconitate hydratase 2 / 2-methylisocitrate dehydratase: A458_10570.
(3) Isocitrate => 2-Oxoglutarate. Isocitrate + NADP+ <=> Oxalosuccinate + NADPH + H+ (R01899, EC 1.1.1.42). Catalysed by isocitrate dehydrogenase: A458_09275, A458_09280. Then: Oxalosuccinate <=> 2-Oxoglutarate + CO2 (R00268, EC 1.1.1.42). Catalysed by isocitrate dehydrogenase: A458_09275, A458_09280. Alternatively: Isocitrate + NADP+ <=> 2-Oxoglutarate + CO2 + NADPH + H+ (R00267, EC 1.1.1.42). Catalysed by isocitrate dehydrogenase: A458_09275, A458_09280.
(4) 2-Oxoglutarate + Enzyme N6-(lipoyl)lysine => [Dihydrolipoyllysine-residue succinyltransferase] S-succinyldihydrolipoyllysine. 2-Oxoglutarate + Thiamin diphosphate <=> 3-Carboxy-1-hydroxypropyl-ThPP + CO2 (R00621, EC 1.2.4.2). Catalysed by 2-oxoglutarate dehydrogenase E1 component: sucA (A458_11470). Then: 3-Carboxy-1-hydroxypropyl-ThPP + Enzyme N6-(lipoyl)lysine <=> [Dihydrolipoyllysine-residue succinyltransferase] S-succinyldihydrolipoyllysine + Thiamin diphosphate (R03316, EC 1.2.4.2). Catalysed by 2-oxoglutarate dehydrogenase E1 component: sucA. Alternatively: 2-Oxoglutarate + Enzyme N6-(lipoyl)lysine <=> [Dihydrolipoyllysine-residue succinyltransferase] S-succinyldihydrolipoyllysine + CO2 (R01700, EC 1.2.4.2). Catalysed by 2-oxoglutarate dehydrogenase E1 component: sucA.
(5) [Dihydrolipoyllysine-residue succinyltransferase] S-succinyldihydrolipoyllysine => Succinyl-CoA + Enzyme N6-(dihydrolipoyl)lysine. Succinyl-CoA + Enzyme N6-(dihydrolipoyl)lysine <=> CoA + [Dihydrolipoyllysine-residue succinyltransferase] S-succinyldihydrolipoyllysine (R02570, EC 2.3.1.61). Catalysed by 2-oxoglutarate dehydrogenase E2 component (dihydrolipoamide succinyltransferase): A458_11465.
(6) Enzyme N6-(dihydrolipoyl)lysine => Enzyme N6-(lipoyl)lysine. Enzyme N6-(dihydrolipoyl)lysine + NAD+ <=> Enzyme N6-(lipoyl)lysine + NADH + H+ (R07618, EC 1.8.1.4). Catalysed by dihydrolipoyl dehydrogenase: A458_11460.
(7) Succinyl-CoA <=> Succinate. ATP + Succinate + CoA <=> ADP + Orthophosphate + Succinyl-CoA (R00405, EC 6.2.1.5). Catalysed by succinyl-CoA synthetase alpha subunit: A458_11450; succinyl-CoA synthetase beta subunit: sucC (A458_11455). Alternatively: Succinyl-CoA + Acetate <=> Acetyl-CoA + Succinate (R10343, EC 2.8.3.18). Catalysed by succinyl-CoA:acetate CoA-transferase: A458_02755, A458_14655.
(8) Succinate <=> Fumarate. Quinone + Succinate <=> Hydroquinone + Fumarate (R02164, EC 1.3.5.1). Catalysed by succinate dehydrogenase flavoprotein subunit: sdhA (A458_11480); succinate dehydrogenase iron-sulfur subunit: sdhB (A458_11475); succinate dehydrogenase cytochrome b subunit: A458_11490; succinate dehydrogenase membrane anchor subunit: A458_11485.
(9) Fumarate <=> (S)-Malate. (S)-Malate <=> Fumarate + H2O (R01082, EC 4.2.1.2). Catalysed by fumarate hydratase, class I: A458_16015; fumarate hydratase, class II: A458_12300.
(10) (S)-Malate => Oxaloacetate. (S)-Malate + Quinone <=> Oxaloacetate + Hydroquinone (R00361, EC 1.1.5.4). Catalysed by malate dehydrogenase (quinone): A458_16235.

[Methylcitrate cycle (module M00982, complete in this genome)]
(1) Oxaloacetate + Propanoyl-CoA <=> 2-Methylcitrate. 2-Methylcitrate + CoA <=> Propanoyl-CoA + Oxaloacetate + H2O (R00931, EC 2.3.3.5). Catalysed by 2-methylcitrate synthase: A458_10625.
(2) 2-Methylcitrate => 2-Methyl-trans-aconitate. 2-Methylcitrate <=> 2-Methyl-trans-aconitate + H2O (R11263, EC 4.2.1.117). Catalysed by 2-methylcitrate dehydratase (2-methyl-trans-aconitate forming): A458_10620.
(3) 2-Methyl-trans-aconitate <=> (Z)-But-2-ene-1,2,3-tricarboxylate (R11264, EC 5.3.3.-). Catalysed by 2-methylaconitate isomerase: A458_10615.
(4) (Z)-But-2-ene-1,2,3-tricarboxylate <=> (2S,3R)-3-Hydroxybutane-1,2,3-tricarboxylate. (2S,3R)-3-Hydroxybutane-1,2,3-tricarboxylate <=> (Z)-But-2-ene-1,2,3-tricarboxylate + H2O (R04425, EC 4.2.1.99). Catalysed by aconitate hydratase 2 / 2-methylisocitrate dehydratase: A458_10570; aconitate hydratase A / 2-methylisocitrate dehydratase: A458_11605.
(5) (2S,3R)-3-Hydroxybutane-1,2,3-tricarboxylate <=> Succinate. (2S,3R)-3-Hydroxybutane-1,2,3-tricarboxylate <=> Pyruvate + Succinate (R00409, EC 4.1.3.30). Catalysed by isocitrate/methylisocitrate lyase: A458_09230; methylisocitrate lyase: prpB (A458_10630).
(6) Succinate <=> Fumarate. Reaction R02164 (sdhA, sdhB, A458_11490, A458_11485), as in step 8 of module M00009.
(7) Fumarate <=> (S)-Malate. Reaction R01082 (A458_16015, A458_12300), as in step 9 of module M00009.
(8) (S)-Malate => Oxaloacetate. Reaction R00361 (A458_16235), as in step 10 of module M00009.

[Entner-Doudoroff pathway, glucose-6P => glyceraldehyde-3P + pyruvate (module M00008, complete in this genome)]
(1) beta-D-Glucose 6-phosphate => D-Glucono-1,5-lactone 6-phosphate. beta-D-Glucose 6-phosphate + NADP+ <=> D-Glucono-1,5-lactone 6-phosphate + NADPH + H+ (R02736, EC 1.1.1.363, 1.1.1.49). Catalysed by glucose-6-phosphate 1-dehydrogenase: A458_12345, A458_14090, A458_20370.
(2) D-Glucono-1,5-lactone 6-phosphate => 6-Phospho-D-gluconate. D-Glucono-1,5-lactone 6-phosphate + H2O <=> 6-Phospho-D-gluconate (R02035, EC 3.1.1.31). Catalysed by 6-phosphogluconolactonase: A458_12340, A458_14085; 6-phosphogluconolactonase: A458_20580.
(3) 6-Phospho-D-gluconate => 2-Dehydro-3-deoxy-6-phospho-D-gluconate. 6-Phospho-D-gluconate <=> 2-Dehydro-3-deoxy-6-phospho-D-gluconate + H2O (R02036, EC 4.2.1.12). Catalysed by phosphogluconate dehydratase: A458_13000, A458_14105.
(4) 2-Dehydro-3-deoxy-6-phospho-D-gluconate <=> D-Glyceraldehyde 3-phosphate + Pyruvate (R05605, EC 4.1.2.14). Catalysed by 2-dehydro-3-deoxyphosphogluconate aldolase / (4S)-4-hydroxy-2-oxoglutarate aldolase: A458_12335, A458_14080.

[Glycine cleavage system (module M00621, complete in this genome)]
(1) Glycine + Lipoylprotein <=> [Protein]-S8-aminomethyldihydrolipoyllysine + CO2 (R03425, EC 1.4.4.2). Catalysed by glycine cleavage system P protein (glycine dehydrogenase): A458_00970.
(2) [Protein]-S8-aminomethyldihydrolipoyllysine + Tetrahydrofolate <=> Dihydrolipoylprotein + 5,10-Methylenetetrahydrofolate + Ammonia (R04125, EC 2.1.2.10). Catalysed by glycine cleavage system T protein (aminomethyltransferase): gcvT (A458_00960).
(3) Dihydrolipoylprotein => Lipoylprotein. Dihydrolipoylprotein + NAD+ <=> Lipoylprotein + NADH + H+ (R03815, EC 1.8.1.4). Catalysed by dihydrolipoyl dehydrogenase: A458_11460.
(4) From the substrate of step 2: Glycine + Tetrahydrofolate => Ammonia + 5,10-Methylenetetrahydrofolate. Glycine + Tetrahydrofolate + NAD+ <=> 5,10-Methylenetetrahydrofolate + Ammonia + CO2 + NADH + H+ (R01221, EC 1.4.1.27). Catalysed by glycine cleavage system P protein (glycine dehydrogenase): A458_00970; dihydrolipoyl dehydrogenase: A458_11460; glycine cleavage system T protein (aminomethyltransferase): gcvT; glycine cleavage system H protein: A458_00965, A458_20500.

[Serine biosynthesis, glycerate-3P => serine (module M00020, complete in this genome)]
(1) 3-Phospho-D-glycerate => 3-Phosphonooxypyruvate. 3-Phospho-D-glycerate + NAD+ <=> 3-Phosphonooxypyruvate + NADH + H+ (R01513, EC 1.1.1.95). Catalysed by D-3-phosphoglycerate dehydrogenase / 2-oxoglutarate reductase: A458_19385.
(2) 3-Phosphonooxypyruvate => O-Phospho-L-serine. O-Phospho-L-serine + 2-Oxoglutarate <=> 3-Phosphonooxypyruvate + L-Glutamate (R04173, EC 2.6.1.52). Catalysed by phosphoserine aminotransferase: A458_10420, A458_12410.
(3) O-Phospho-L-serine => L-Serine. O-Phospho-L-serine + H2O <=> L-Serine + Orthophosphate (R00582, EC 3.1.3.3). Catalysed by phosphoserine phosphatase: A458_02490; phosphoserine / homoserine phosphotransferase: thrH (A458_10660), thrH (A458_15065).

[Pentose phosphate pathway, non-oxidative phase, fructose-6P => ribose-5P (module M00007, complete in this genome)]
(1) D-Fructose 6-phosphate + D-Glyceraldehyde 3-phosphate <=> D-Erythrose 4-phosphate + D-Xylulose 5-phosphate (R01067, EC 2.2.1.1). Catalysed by transketolase: A458_01695.
(2) D-Erythrose 4-phosphate + D-Fructose 6-phosphate <=> Sedoheptulose 7-phosphate + D-Glyceraldehyde 3-phosphate. Reaction R08575. No gene is listed for this step.
(3) Sedoheptulose 7-phosphate + D-Glyceraldehyde 3-phosphate <=> D-Ribose 5-phosphate + D-Xylulose 5-phosphate (R01641, EC 2.2.1.1). Catalysed by transketolase: A458_01695.
(4) D-Xylulose 5-phosphate <=> D-Ribulose 5-phosphate. D-Ribulose 5-phosphate <=> D-Xylulose 5-phosphate (R01529, EC 5.1.3.1). Catalysed by ribulose-phosphate 3-epimerase: A458_18280.
(5) D-Ribulose 5-phosphate <=> D-Ribose 5-phosphate. Reaction R01056. No gene is listed for this step.

[Phosphate acetyltransferase-acetate kinase pathway, acetyl-CoA => acetate (module M00579, complete in this genome)]
(1) Acetyl-CoA <=> Acetyl phosphate. Acetyl-CoA + Orthophosphate <=> CoA + Acetyl phosphate (R00230, EC 2.3.1.8). Catalysed by phosphate acetyltransferase: A458_16125.
(2) Acetyl phosphate <=> Acetate. ATP + Acetate <=> ADP + Acetyl phosphate (R00315, EC 2.7.2.1). Catalysed by acetate kinase: A458_16120.

[Reductive pentose phosphate cycle (Calvin cycle) (module M00165, partly present)]
(1) CO2 + D-Ribulose 1,5-bisphosphate => 3-Phospho-D-glycerate. Reaction R00024. No gene is listed for this step.
(2) 3-Phospho-D-glycerate <=> 3-Phospho-D-glyceroyl phosphate. Reaction R01512 (pgk), as in step 7 of module M00001.
(3) 3-Phospho-D-glyceroyl phosphate <=> D-Glyceraldehyde 3-phosphate. Reaction R01061 (A458_14035, A458_18935), as in step 6 of module M00001.
(4) D-Glyceraldehyde 3-phosphate <=> Glycerone phosphate. Reaction R01015 (tpiA), as in step 5 of module M00001.
(5) D-Glyceraldehyde 3-phosphate + Glycerone phosphate <=> D-Fructose 1,6-bisphosphate. Reaction R01068 (A458_01720), as in step 4 of module M00001.
(6) D-Fructose 1,6-bisphosphate => D-Fructose 6-phosphate. D-Fructose 1,6-bisphosphate + H2O <=> D-Fructose 6-phosphate + Orthophosphate (R00762, EC 3.1.3.11). Catalysed by fructose-1,6-bisphosphatase I: A458_19800.
(7) D-Fructose 6-phosphate + D-Glyceraldehyde 3-phosphate <=> D-Erythrose 4-phosphate + D-Xylulose 5-phosphate. Reaction R01067 (A458_01695), as in step 1 of module M00007.
(8) D-Erythrose 4-phosphate + Glycerone phosphate => Sedoheptulose 1,7-bisphosphate. Sedoheptulose 1,7-bisphosphate <=> Glycerone phosphate + D-Erythrose 4-phosphate (R01829, EC 4.1.2.13). Catalysed by fructose-bisphosphate aldolase, class II: A458_01720.
(9) From the product of step 7: D-Erythrose 4-phosphate + D-Fructose 6-phosphate <=> Sedoheptulose 7-phosphate + D-Glyceraldehyde 3-phosphate. Reaction R08575. No gene is listed for this step.
(10) From the product of step 8: Sedoheptulose 1,7-bisphosphate => Sedoheptulose 7-phosphate. Reaction R01845. No gene is listed for this step.
(11) Sedoheptulose 7-phosphate + D-Glyceraldehyde 3-phosphate <=> D-Ribose 5-phosphate + D-Xylulose 5-phosphate. Reaction R01641 (A458_01695), as in step 3 of module M00007.
(12) D-Ribose 5-phosphate <=> D-Ribulose 5-phosphate. Reaction R01056. No gene is listed for this step.
(13) From the product of step 11: D-Xylulose 5-phosphate <=> D-Ribulose 5-phosphate. Reaction R01529 (A458_18280), as in step 4 of module M00007.
(14) D-Ribulose 5-phosphate => D-Ribulose 1,5-bisphosphate. Reaction R01523. No gene is listed for this step.

[Formaldehyde assimilation, serine pathway (module M00346, partly present)]
(1) Glycine => L-Serine. 5,10-Methylenetetrahydrofolate + Glycine + H2O <=> Tetrahydrofolate + L-Serine (R00945, EC 2.1.2.1). Catalysed by glycine hydroxymethyltransferase: glyA (A458_17065).
(2) L-Serine => Hydroxypyruvate. Reaction R00588. No gene is listed for this step.
(3) Hydroxypyruvate => D-Glycerate. D-Glycerate + NAD+ <=> Hydroxypyruvate + NADH + H+ (R01388, EC 1.1.1.29). Catalysed by glycerate dehydrogenase: A458_16165.
(4) D-Glycerate => 2-Phospho-D-glycerate. D-Glycerate + ATP <=> 2-Phospho-D-glycerate + ADP (R08572, EC 2.7.1.165). Catalysed by glycerate 2-kinase: A458_05080.
(5) 2-Phospho-D-glycerate <=> Phosphoenolpyruvate. Reaction R00658 (eno), as in step 9 of module M00001.
(6) Phosphoenolpyruvate => Oxaloacetate. Orthophosphate + Oxaloacetate <=> H2O + Phosphoenolpyruvate + CO2 (R00345, EC 4.1.1.31). Catalysed by phosphoenolpyruvate carboxylase: A458_14405.
(7) Oxaloacetate <=> (S)-Malate. Reaction R00342. No gene is listed for this step.
(8) (S)-Malate => L-Malyl-CoA. Reaction R01256. No gene is listed for this step.
(9) L-Malyl-CoA <=> Glyoxylate. Reaction R00473. No gene is listed for this step.
(10) Glyoxylate => Glycine. Reaction R00588. No gene is listed for this step.

[Glyoxylate cycle (module M00012, partly present)]
(1) Acetyl-CoA + Oxaloacetate <=> Citrate. Reaction R00351 (gltA, A458_10625), as in step 1 of module M00009.
(2) Citrate => cis-Aconitate. Reaction R01325 (A458_11605, A458_10570), as in step 2 of module M00009.
(3) cis-Aconitate => Isocitrate. Reaction R01900 (A458_11605, A458_10570), as in step 2 of module M00009.
(4) Isocitrate => Glyoxylate. Isocitrate <=> Succinate + Glyoxylate (R00479, EC 4.1.3.1). Catalysed by isocitrate/methylisocitrate lyase: A458_09230.
(5) Acetyl-CoA + Glyoxylate <=> (S)-Malate. (S)-Malate + CoA <=> Acetyl-CoA + H2O + Glyoxylate (R00472, EC 2.3.3.9). Catalysed by malate synthase: A458_01835, A458_19205.
(6) (S)-Malate <=> Oxaloacetate. Reaction R00342. No gene is listed for this step.

[Further reactions]
* Acetyl-CoA => Malonyl-CoA. ATP + Acetyl-CoA + HCO3- <=> ADP + Orthophosphate + Malonyl-CoA (R00742, EC 6.4.1.2). Catalysed by acetyl-CoA carboxylase, biotin carboxylase subunit: A458_04310; acetyl-CoA carboxylase carboxyl transferase subunit alpha: A458_08335; acetyl-CoA carboxylase carboxyl transferase subunit beta: A458_11875; acetyl-CoA carboxylase biotin carboxyl carrier protein: A458_04315.
* 3-Hydroxypropionyl-CoA => Propenoyl-CoA. 3-Hydroxypropionyl-CoA <=> Propenoyl-CoA + H2O (R03045, EC 4.2.1.17). Catalysed by 3-hydroxyacyl-CoA dehydrogenase / enoyl-CoA hydratase / 3-hydroxybutyryl-CoA epimerase / enoyl-CoA isomerase: fadB (A458_12155).
* Crotonoyl-CoA <=> (S)-3-Hydroxybutanoyl-CoA. (S)-3-Hydroxybutanoyl-CoA <=> Crotonoyl-CoA + H2O (R03026, EC 4.2.1.17). Catalysed by 3-hydroxyacyl-CoA dehydrogenase / enoyl-CoA hydratase / 3-hydroxybutyryl-CoA epimerase / enoyl-CoA isomerase: fadB.
* (S)-3-Hydroxybutanoyl-CoA <=> Acetoacetyl-CoA. (S)-3-Hydroxybutanoyl-CoA + NAD+ <=> Acetoacetyl-CoA + NADH + H+ (R01975, EC 1.1.1.35). Catalysed by 3-hydroxyacyl-CoA dehydrogenase / enoyl-CoA hydratase / 3-hydroxybutyryl-CoA epimerase / enoyl-CoA isomerase: fadB; 3-hydroxyacyl-CoA dehydrogenase: A458_20855.
* Acetoacetyl-CoA <=> Acetyl-CoA. 2 Acetyl-CoA <=> CoA + Acetoacetyl-CoA (R00238, EC 2.3.1.9). Catalysed by acetyl-CoA C-acetyltransferase: A458_04575, A458_11250.
* Pyruvate => Phosphoenolpyruvate. ATP + Pyruvate + H2O <=> AMP + Phosphoenolpyruvate + Orthophosphate (R00199, EC 2.7.9.2). Catalysed by pyruvate, water dikinase: A458_10605.
* (R)-3-Hydroxybutanoyl-CoA <=> Crotonoyl-CoA. (R)-3-Hydroxybutanoyl-CoA <=> Crotonoyl-CoA + H2O (R03027, EC 4.2.1.55). Catalysed by 3-hydroxybutyryl-CoA dehydratase: A458_15505.
* Pyruvate => Oxaloacetate. ATP + Pyruvate + HCO3- <=> ADP + Orthophosphate + Oxaloacetate (R00344, EC 6.4.1.1). Catalysed by pyruvate carboxylase subunit A: A458_20355; pyruvate carboxylase subunit B: A458_20350.
* Hydrogen peroxide => Oxygen. 2 Hydrogen peroxide <=> Oxygen + 2 H2O (R00009, EC 1.11.1.6). Catalysed by catalase: A458_17955, katE (A458_21250).
* beta-D-Glucose 6-phosphate => D-Glucono-1,5-lactone 6-phosphate. beta-D-Glucose 6-phosphate + NAD+ <=> D-Glucono-1,5-lactone 6-phosphate + NADH + H+ (R10907, EC 1.1.1.363). Catalysed by glucose-6-phosphate 1-dehydrogenase: A458_12345, A458_14090, A458_20370.
* Acetate => Acetyl-CoA. ATP + Acetate + CoA <=> AMP + Diphosphate + Acetyl-CoA (R00235, EC 6.2.1.1). Catalysed by acetyl-CoA synthetase: A458_12170.
* 10-Formyltetrahydrofolate => 5,10-Methenyltetrahydrofolate. 5,10-Methenyltetrahydrofolate + H2O <=> 10-Formyltetrahydrofolate + H+ (R01655, EC 3.5.4.9). Catalysed by methylenetetrahydrofolate dehydrogenase (NADP+) / methenyltetrahydrofolate cyclohydrolase: A458_10530.
* 5,10-Methenyltetrahydrofolate => 5,10-Methylenetetrahydrofolate. 5,10-Methylenetetrahydrofolate + NADP+ <=> 5,10-Methenyltetrahydrofolate + NADPH (R01220, EC 1.5.1.5). Catalysed by methylenetetrahydrofolate dehydrogenase (NADP+) / methenyltetrahydrofolate cyclohydrolase: A458_10530.
* 5,10-Methylenetetrahydrofolate => 5-Methyltetrahydrofolate. 5-Methyltetrahydrofolate + NAD+ <=> 5,10-Methylenetetrahydrofolate + NADH + H+ (R07168, EC 1.5.1.54). Catalysed by methylenetetrahydrofolate reductase (NADH): A458_01620.
* Propanoyl-CoA => Propenoyl-CoA. Electron-transferring flavoprotein + Propanoyl-CoA <=> Reduced electron-transferring flavoprotein + Propenoyl-CoA (R04432, EC 1.3.8.1). Catalysed by butyryl-CoA dehydrogenase: A458_11245.
* 3-Oxopropanoate => Acetyl-CoA. 3-Oxopropanoate + CoA + NAD+ <=> Acetyl-CoA + CO2 + NADH + H+ (R00705, EC 1.2.1.18, 1.2.1.27). Catalysed by malonate-semialdehyde dehydrogenase (acetylating) / methylmalonate-semialdehyde dehydrogenase: A458_11205, A458_18920.
* 3-Oxopropanoate => Acetyl-CoA. 3-Oxopropanoate + CoA + NADP+ <=> Acetyl-CoA + CO2 + NADPH + H+ (R00706, EC 1.2.1.18). Catalysed by malonate-semialdehyde dehydrogenase (acetylating) / methylmalonate-semialdehyde dehydrogenase: A458_11205, A458_18920.
* Oxaloacetate => Phosphoenolpyruvate. ATP + Oxaloacetate <=> ADP + Phosphoenolpyruvate + CO2 (R00341, EC 4.1.1.49). Catalysed by phosphoenolpyruvate carboxykinase (ATP): A458_19965.
* (S)-Malate <=> Pyruvate + CO2. (S)-Malate + NADP+ <=> Pyruvate + CO2 + NADPH + H+ (R00216, EC 1.1.1.40). Catalysed by malate dehydrogenase (oxaloacetate-decarboxylating)(NADP+): A458_18625.
* L-Serine => O-Acetyl-L-serine. L-Serine + Acetyl-CoA <=> O-Acetyl-L-serine + CoA (R00586, EC 2.3.1.30). Catalysed by serine O-acetyltransferase: A458_02275, A458_05425, A458_05515.
* D-Ribose 5-phosphate <=> 5-Phospho-alpha-D-ribose 1-diphosphate. ATP + D-Ribose 5-phosphate <=> AMP + 5-Phospho-alpha-D-ribose 1-diphosphate (R01049, EC 2.7.6.1). Catalysed by ribose-phosphate pyrophosphokinase: A458_04730, A458_17505.
* Pyruvate => Acetyl-CoA. Pyruvate + CoA + NAD+ <=> Acetyl-CoA + CO2 + NADH + H+ (R00209, EC 1.2.1.104). Catalysed by pyruvate dehydrogenase E1 component: aceE (A458_02200); dihydrolipoyl dehydrogenase: A458_11460; pyruvate dehydrogenase E2 component (dihydrolipoyllysine-residue acetyltransferase): aceF (A458_02195).
* Butanoyl-CoA => Crotonoyl-CoA. Butanoyl-CoA + FAD <=> FADH2 + Crotonoyl-CoA (R01175, EC 1.3.8.1). Catalysed by butyryl-CoA dehydrogenase: A458_11245.
* (S)-3-Hydroxybutanoyl-CoA <=> Acetoacetyl-CoA. (S)-3-Hydroxybutanoyl-CoA + NADP+ <=> Acetoacetyl-CoA + NADPH + H+ (R01976, EC 1.1.1.157). Catalysed by 3-hydroxybutyryl-CoA dehydrogenase: A458_19015.
* D-Glyceraldehyde 3-phosphate => 3-Phospho-D-glycerate. D-Glyceraldehyde 3-phosphate + NADP+ + H2O <=> 3-Phospho-D-glycerate + NADPH + H+ (R01058, EC 1.2.1.9). Catalysed by glyceraldehyde-3-phosphate dehydrogenase (NADP+): A458_14075.
* 2-Oxoglutarate => Succinyl-CoA. 2-Oxoglutarate + CoA + NAD+ <=> Succinyl-CoA + CO2 + NADH + H+ (R08549, EC 1.2.1.105). Catalysed by 2-oxoglutarate dehydrogenase E1 component: sucA; dihydrolipoyl dehydrogenase: A458_11460; 2-oxoglutarate dehydrogenase E2 component (dihydrolipoamide succinyltransferase): A458_11465.
* alpha-D-Glucose 6-phosphate <=> beta-D-Fructose 6-phosphate (R02740, EC 5.3.1.9). Catalysed by glucose-6-phosphate isomerase: pgi.
* L-Serine => Ammonia + Pyruvate. L-Serine <=> Pyruvate + Ammonia (R00220, EC 4.3.1.17, 4.3.1.19). Catalysed by L-serine dehydratase: A458_03660; threonine dehydratase: A458_19350.
* Formate => CO2. Formate + NAD+ <=> H+ + CO2 + NADH (R00519, EC 1.17.1.9). Catalysed by formate dehydrogenase major subunit: A458_20445, A458_20450; formate dehydrogenase iron-sulfur subunit: A458_20455; formate dehydrogenase subunit gamma: A458_20460.
* Formaldehyde => Formate. S-Formylglutathione + H2O <=> Formate + Glutathione (R00527, EC 3.1.2.12). Catalysed by S-formylglutathione hydrolase: A458_08390.
* Formaldehyde => Formate. S-(Hydroxymethyl)glutathione + NAD+ <=> S-Formylglutathione + NADH + H+ (R06983, EC 1.1.1.284). Catalysed by S-(hydroxymethyl)glutathione dehydrogenase / alcohol dehydrogenase: A458_08385.
* Formamide => Formate + Ammonia. Formamide + H2O <=> Formate + Ammonia (R00524, EC 3.5.1.49). Catalysed by formamidase: A458_07925.
* Links beta-D-Glucose and D-Glucono-1,5-lactone. beta-D-Glucose + NAD+ <=> D-Glucono-1,5-lactone + NADH + H+ (R01520, EC 1.1.1.47). Catalysed by glucose 1-dehydrogenase: A458_01850.
* Links beta-D-Glucose and D-Glucono-1,5-lactone. beta-D-Glucose + NADP+ <=> D-Glucono-1,5-lactone + NADPH + H+ (R01521, EC 1.1.1.47). Catalysed by glucose 1-dehydrogenase: A458_01850.

[Modules complete in this genome]
* Serine biosynthesis, glycerate-3P => serine (M00020)
* Cysteine biosynthesis, serine => cysteine (M00021)
* Citrate cycle, first carbon oxidation, oxaloacetate => 2-oxoglutarate (M00010)
* Citrate cycle, second carbon oxidation, 2-oxoglutarate => oxaloacetate (M00011)
* Glycolysis, core module involving three-carbon compounds (M00002)
* PRPP biosynthesis, ribose-5P => PRPP (M00005)
* Glycolysis (Embden-Meyerhof pathway), glucose => pyruvate (M00001)
* Pentose phosphate pathway, non-oxidative phase, fructose-6P => ribose-5P (M00007)
* Entner-Doudoroff pathway, glucose-6P => glyceraldehyde-3P + pyruvate (M00008)
* Citrate cycle (TCA cycle, Krebs cycle) (M00009)
* Glycine cleavage system (M00621)
* Phosphate acetyltransferase-acetate kinase pathway, acetyl-CoA => acetate (M00579)
* Pyruvate oxidation, pyruvate => acetyl-CoA (M00307)
* Methylcitrate cycle (M00982)
